One subsystem of KBase model GCF_000015885.1, a genome-scale metabolic model of Actinobacillus pleuropneumoniae serovar 5b str. L20: 4 reactions and 8 genes.
The model file names no subsystems; reactions are grouped by the subsystem or pathway that their identifiers have in BiGG, VMH, KEGG or MetaCyc, so a group may be only a fragment of its pathway.

1. L-cysteinylglycine dipeptidase, EC 3.4.11.1, 3.4.11.2, 3.4.11.23
   H2O + Cys-Gly ⇌ Glycine + L-Cysteine  (cytosol)
   Genes: APL_RS10755 or APL_RS05745 or APL_RS07055 or APL_RS01320 or APL_RS01995

2. gamma-L-Glutamyl-L-cysteine:glycine ligase (ADP-forming), EC 6.3.2.3
   ATP + Glycine + gamma-Glutamylcysteine → ADP + Phosphate + GSH + H+  (cytosol)
   Genes: APL_RS07445 or APL_RS09545

3. glutathione:NADP+ oxidoreductase, EC 1.6.4.2, 1.8.1.7
   NADP + 2 GSH ⇌ NADPH + H+ + Oxidized glutathione  (cytosol)
   Genes: APL_RS06490

4. L-Glutamate:L-cysteine gamma-ligase (ADP-forming), EC 6.3.2.2
   ATP + L-Glutamate + L-Cysteine → ADP + Phosphate + H+ + gamma-Glutamylcysteine  (cytosol)
   Genes: APL_RS07445

Genes: APL_RS07445, APL_RS09545, APL_RS10755, APL_RS05745, APL_RS07055, APL_RS01320, APL_RS01995, APL_RS06490

Subsystem: Glutathione metabolism